One subsystem of output_orthofinder_from_ec042 (PaulineGHG/aucomana), a genome-scale metabolic model of an organism or community that the file does not name: 10 reactions and 15 genes.

- (S)-malate <=> H2O + fumarate in the cytosol. fumarate hydratase class I, anaerobic, encoded by (SF1634) or (SF1635) or (SF4101).
- an electron-transfer quinone + succinate <=> an electron-transfer quinol + fumarate in the cytosol. fumarate reductase, encoded by (SF4311) or (SF4312).
- (S)-malate + NAD+ <=> oxaloacetate + NADH + H+ in the cytosol. NAD-dependent malic enzyme, encoded by (SF3276) or (SF1746).
- acetyl-CoA + H2O + oxaloacetate => citrate + CoA + H+ in the cytosol. citrate synthase, encoded by SF0577.
- citrate <=> cis-aconitate + H2O in the cytosol. aconitate hydratase 1 (citrate hydro-lyase 1), encoded by (SF0892) or (SF1280) or (SF0115).
- cis-aconitate + H2O <=> D-threo-isocitrate in the cytosol. cis-aconitate hydratase, encoded by (SF0892) or (SF1280) or (SF0115).
- D-threo-isocitrate + NADP+ <=> 2-oxoglutarate + CO2 + NADPH in the cytosol. isocitrate dehydrogenase [NADP], encoded by SF1155.
- (2S, 3S)-3-methylaspartate <=> L-glutamate in the cytosol. methylaspartate mutase E chain, encoded by SF4085.
- (R)-methylmalonyl-CoA <=> succinyl-CoA in the cytosol. methylmalonyl-CoA mutase, encoded by SF2902.
- succinate + CoA + ATP <=> succinyl-CoA + ADP + phosphate in the cytosol. succinyl-CoA synthetase beta chain, encoded by SF0569.

Genes: SF0892, SF1280, SF0115, SF0577, SF1634, SF1635, SF4101, SF1155, SF3276, SF1746, SF4085, SF2902, SF4311, SF4312, SF0569

Subsystem: methylaspartate cycle